Cardiolipin Biosynthesis CL(i-12:0/13:0/i-20:0/21:0) (SMP0228280)

Organism: Homo sapiens
Category: Metabolite Pathway / Metabolic

Description
Cardiolipin (CL) is an important component of the inner mitochondrial membrane where it constitutes about 20% of the total lipid composition. It is essential for the optimal function of numerous enzymes that are involved in mitochondrial energy metabolism (Wikipedia). Cardiolipin biosynthesis occurs mainly in the mitochondria, but there also exists an alternative synthesis route for CDP-diacylglycerol that takes place in the endoplasmic reticulum. This second route may supplement this pathway. All membrane-localized enzymes are coloured dark green in the image. First, dihydroxyacetone phosphate (or glycerone phosphate) from glycolysis is used by the cytosolic enzyme glycerol-3-phosphate dehydrogenase [NAD(+)] to synthesize sn-glycerol 3-phosphate. Second, the mitochondrial outer membrane enzyme glycerol-3-phosphate acyltransferase esterifies an acyl-group to the sn-1 position of sn-glycerol 3-phosphate to form 1-acyl-sn-glycerol 3-phosphate (lysophosphatidic acid or LPA). Third, the enzyme 1-acyl-sn-glycerol-3-phosphate acyltransferase converts LPA into phosphatidic acid (PA or 1,2-diacyl-sn-glycerol 3-phosphate) by esterifying an acyl-group to the sn-2 position of the glycerol backbone. PA is then transferred to the inner mitochondrial membrane to continue cardiolipin synthesis. Fourth, magnesium-dependent phosphatidate cytidylyltransferase catalyzes the conversion of PA into CDP-diacylglycerol. Fifth, CDP-diacylglycerol--glycerol-3-phosphate 3-phosphatidyltransferase synthesizes phosphatidylglycerophosphate (PGP). Sixth, phosphatidylglycerophosphatase and protein-tyrosine phosphatase dephosphorylates PGP to form phosphatidylglycerol (PG). Last, cardiolipin synthase catalyzes the synthesis of cardiolipin by transferring a phosphatidyl group from a second CDP-diacylglycerol to PG. It requires a divalent metal cation cofactor.

Proteins
Glycerol-3-phosphate dehydrogenase [NAD(+)], cytoplasmic (GPD1, P21695); 1-Acyl-sn-glycerol-3-phosphate acyltransferase epsilon (AGPAT5, Q9NUQ2); Phosphatidate cytidylyltransferase 2 (CDS2, O95674); CDP-diacylglycerol--glycerol-3-phosphate 3-phosphatidyltransferase, mitochondrial (PGS1, Q32NB8); Phosphatidylglycerophosphatase and protein-tyrosine phosphatase 1 (PTPMT1, Q8WUK0); Cardiolipin synthase (CRLS1, Q9UJA2); Glycerol-3-phosphate acyltransferase

Genes in the diagram
GPAM

Metabolites
Coenzyme A; Cytidine monophosphate; Cytidine triphosphate; Dihydroxyacetone phosphate; Glycerol 3-phosphate; Hydrogen Ion; Isododecanoyl-CoA; LysoPA(i-12:0/0:0); NAD; NADH; PG(16:0/16:0); Phosphate; Pyrophosphate; Tridecanoyl-CoA; Water

Reactions among these elements
1. Dihydroxyacetone phosphate + NADH => Glycerol 3-phosphate + NAD; enzyme: Glycerol-3-phosphate dehydrogenase [NAD(+)], cytoplasmic (GPD1)
2. Isododecanoyl-CoA + Glycerol 3-phosphate => Coenzyme A + LysoPA(i-12:0/0:0); enzyme: Glycerol-3-phosphate acyltransferase (GPAM)

References
PMID 16678169, PMID 21173190, PMID 22409430, PMID 18238778, PMID 24549054, PMID 7772607, PMID 14702039, PMID 17974005